A KEGG organism pathway
Organism: Streptococcus pneumoniae OXC141 (serotype 3) (Prokaryotes > Bacteria > Bacilli > Streptococcus)
Projected from a reference pathway through KEGG orthologs, so not all of it need apply to this organism.

Interactions and regulation (reference wiring, genes placed by orthology):
- Orthophosphate is linked to phoR (relation type not given).
- phoR activates phoP by phosphorylation.
- Bacitracin/Ramoplanin A2/Vancomycin is linked to SPNOXC03830 [liaS] (relation type not given).
- SPNOXC03830 [liaS] activates SPNOXC03840 [liaR] by phosphorylation.
- SPNOXC03840 [liaR] induces expression of SPNOXC03830 [liaS] and SPNOXC03840 [liaR].
- SPNOXC17610 [desK] activates SPNOXC17600 [desR] by phosphorylation.
- vicK activates vicR by phosphorylation.
- Bacitracin is linked to the complex of SPNOXC08200 [braE] + SPNOXC08190 [braD] (relation type not given).
- SPNOXC01150 [saeS] activates SPNOXC01140 [saeR] by phosphorylation.
- SPNOXC07260 [ciaH] inhibits SPNOXC07250 [ciaR].
- SPNOXC07250 [ciaR] induces expression of SPNOXC07250 [ciaR] and SPNOXC07260 [ciaH].
- blpH activates blpR by phosphorylation.
- comC1 is linked to SPNOXC19780 [comD] via CSP.
- SPNOXC19780 [comD] activates SPNOXC19770 [comE] by phosphorylation.
- SPNOXC19770 [comE] induces expression of SPNOXC00820 [comA], SPNOXC00830 [comB], comC1, SPNOXC19780 [comD], SPNOXC19770 [comE] and comX.
- SPNOXC01970 [yesM]/SPNOXC06070 [yesM] activates SPNOXC01980 [yesN] by phosphorylation.
- SPNOXC08200 [braE] activates SPNOXC14340 [braS].
- SPNOXC14340 [braS] activates SPNOXC14350 [braR] by phosphorylation.
- SPNOXC14350 [braR] induces expression of SPNOXC08190 [braD] and SPNOXC08200 [braE].

Genes:
- phoR (SPNOXC18360): putative alkaline phosphatase synthesis sensor protein [K07636; EC 2.7.13.3]
- phoP (SPNOXC18350): alkaline phosphatase synthesis transcriptional regulatory protein [K07658]
- pstS (SPNOXC12330): putative phosphate ABC transporter,extracellular phosphate-binding lipoprotein [K02040]
- SPNOXC18370: putative lipoprotein [K02040]
- htrA (SPNOXC19810): serine protease [K04771; EC 3.4.21.107]
- vicK (SPNOXC10960): sensor histidine kinase [K07652; EC 2.7.13.3]
- vicR (SPNOXC10970): response regulator protein [K07668]
- dnaA (SPNOXC00010): chromosomal replication initiator protein [K02313]
- SPNOXC01150: histidine kinase protein [K10681; EC 2.7.13.3]
- SPNOXC01140: response regulator protein [K10682]
- SPNOXC08200: ABC transporter, permease protein [K19084]
- SPNOXC08190: ABC transporter, ATP-binding protein [K19083]
- SPNOXC14340: sensor histidine kinase protein [K19081; EC 2.7.13.3]
- SPNOXC14350: response regulator protein [K19082]
- dltA (SPNOXC19210): D-alanine--poly(phosphoribitol) ligase subunit 1 [K03367; EC 6.1.1.13]
- dltB (SPNOXC19200): putative activated D-alanine transport protein [K03739]
- dltC (SPNOXC19190): D-alanyl carrier protein [K14188; EC 6.1.1.13]
- dltD (SPNOXC19180): putative D-alanyl-lipoteichoic acid biosynthesis protein [K03740]
- SPNOXC07260: sensor histidine kinase [K14982; EC 2.7.13.3]
- SPNOXC07250: response regulator protein [K14983]
- SPNOXC05780: putative carboxypeptidase [K07260; EC 3.4.17.14]
- blpH (SPNOXC04880): sensor histidine kinase BlpH [K07706; EC 2.7.13.3]
- blpR (SPNOXC04870): response regulator protein BlpR [K07707]
- SPNOXC00820: bacteriocin transport/processing ATP-binding protein [K12292; EC 3.4.22.-]
- SPNOXC00830: bacteriocin transport accessory protein [K12293]
- comC1 (SPNOXC19790): competence-stimulating peptide type 1 precursor (csp-1) [K12415]
- SPNOXC19780: putative sensor histidine kinase [K12294; EC 2.7.13.3]
- SPNOXC19770: putative response regulator protein [K12295]
- comX (SPNOXC00140): putative competence-specific global transcription modulator [K12296]
- comX (SPNOXC17660): putative competence-specific global transcription modulator [K12296]
- SPNOXC00100: putative exported protein [K01467; EC 3.5.2.6]
- SPNOXC17610: histidine sensor kinase protein [K07778; EC 2.7.13.3]
- SPNOXC17600: response regulator protein [K07693]
- SPNOXC03830: sensor histidine kinase [K11617; EC 2.7.13.3]
- SPNOXC03840: response regulator protein [K11618]
- glnA (SPNOXC04660): putative glutamine synthetase [K01915; EC 6.3.1.2]
- SPNOXC01970: putative histidine sensor kinase [K07718; EC 2.7.13.3]
- SPNOXC06070: sensor histidine kinase [K07718; EC 2.7.13.3]
- SPNOXC01980: response regulator protein [K07720]
- SPNOXC17850: putative phosphotyrosine protein phosphatase [K25307; EC 3.1.3.48]

Name of this pathway: Two-component system - Streptococcus pneumoniae OXC141 (serotype 3)
KEGG pathway snx02020
Class: Environmental Information Processing > Signal transduction
